Transport, extracellular in Staphylococcus aureus subsp aureus ATCC 51811 (part 1 of 2)
Subsystem of AGORA2 Staphylococcus aureus subsp aureus ATCC 51811, a genome-scale metabolic model of Staphylococcus aureus subsp aureus ATCC 51811, version 2.01. It holds 184 reactions and 152 genes.

- 2-Oxobutanoate [extracellular space] + H+ [extracellular space] <-> 2-Oxobutanoate [cytosol] + H+ [cytosol]. 2-Oxobutanoate transport via proton symport, reversible, no gene assigned.
- Acetaldehyde [extracellular space] <-> Acetaldehyde [cytosol]. Acetaldehyde Reversible Transport, no gene assigned.
- N-acetyl-D-glucosamine [extracellular space] + Phosphoenolpyruvate [cytosol] -> N-acetyl-D-glucosamine 6-phosphate(2-) [cytosol] + Pyruvate [cytosol]. N-Acetyl-D-glucosamine transport via PEP:Pyr PTS (EC 2.7.1.69), encoded by HMPREF0782_RS08180 and unknown gene and (HMPREF0782_RS04785 or HMPREF0782_RS11465) and (HMPREF0782_RS04785 or HMPREF0782_RS11465).
- N-acetylneuraminate [extracellular space] + ATP [cytosol] + H2O [cytosol] -> N-acetylneuraminate [cytosol] + ADP [cytosol] + H+ [cytosol] + phosphate [cytosol]. N-acetylneuraminic acid uptake via ABC transporter, no gene assigned.
- (R)-Acetoin [extracellular space] <-> (R)-Acetoin [cytosol]. R acetoin diffusion, no gene assigned.
- Acetate [extracellular space] <-> Acetate [cytosol]. acetate transporter, no gene assigned.
- Adenosine [extracellular space] + H+ [extracellular space] <-> Adenosine [cytosol] + H+ [cytosol]. Adenosine Transport Cnt3, encoded by HMPREF0782_RS10495.
- 2-Oxoglutarate [extracellular space] + H+ [extracellular space] <-> 2-Oxoglutarate [cytosol] + H+ [cytosol]. 2-oxoglutarate reversible transport via symport, encoded by HMPREF0782_RS12635.
- L-alanyl-L-aspartate [extracellular space] + ATP [cytosol] + H2O [cytosol] -> ADP [cytosol] + L-alanyl-L-aspartate [cytosol] + H+ [cytosol] + phosphate [cytosol]. L-alanyl-L-aspartate transport via ABC system, encoded by (HMPREF0782_RS08635 or HMPREF0782_RS08615) or (HMPREF0782_RS08605 or HMPREF0782_RS08645) or (HMPREF0782_RS08620 or HMPREF0782_RS08640) or HMPREF0782_RS13740 or (HMPREF0782_RS08625 or HMPREF0782_RS11610 or HMPREF0782_RS08630).
- L-alanyl-L-glutamine [extracellular space] + ATP [cytosol] + H2O [cytosol] -> ADP [cytosol] + L-alanyl-L-glutamine [cytosol] + H+ [cytosol] + phosphate [cytosol]. L-alanyl-L-glutamine transport via ABC system, encoded by (HMPREF0782_RS08615 or HMPREF0782_RS08635) or (HMPREF0782_RS08605 or HMPREF0782_RS08645) or (HMPREF0782_RS08640 or HMPREF0782_RS08620) or HMPREF0782_RS13740 or (HMPREF0782_RS08630 or HMPREF0782_RS08625 or HMPREF0782_RS11610).
- L-alanyl-L-glutamate [extracellular space] + ATP [cytosol] + H2O [cytosol] -> ADP [cytosol] + L-alanyl-L-glutamate [cytosol] + H+ [cytosol] + phosphate [cytosol]. L-alanyl-L-glutamate transport via ABC system, encoded by (HMPREF0782_RS08615 or HMPREF0782_RS08635) or (HMPREF0782_RS08605 or HMPREF0782_RS08645) or (HMPREF0782_RS08640 or HMPREF0782_RS08620) or HMPREF0782_RS13740 or (HMPREF0782_RS08630 or HMPREF0782_RS11610 or HMPREF0782_RS08625).
- L-alanylglycine [extracellular space] + ATP [cytosol] + H2O [cytosol] -> ADP [cytosol] + L-alanylglycine [cytosol] + H+ [cytosol] + phosphate [cytosol]. L-alanylglycine transport via ABC system, encoded by (HMPREF0782_RS08635 or HMPREF0782_RS08615) or (HMPREF0782_RS08645 or HMPREF0782_RS08605) or (HMPREF0782_RS08620 or HMPREF0782_RS08640) or HMPREF0782_RS13740 or (HMPREF0782_RS08625 or HMPREF0782_RS11610 or HMPREF0782_RS08630).
- L-alanyl-L-histidine [extracellular space] + ATP [cytosol] + H2O [cytosol] -> ADP [cytosol] + L-alanyl-L-histidine [cytosol] + H+ [cytosol] + phosphate [cytosol]. L-alanyl-L-histidine transport via ABC system, encoded by (HMPREF0782_RS08635 or HMPREF0782_RS08615) or (HMPREF0782_RS08645 or HMPREF0782_RS08605) or (HMPREF0782_RS08640 or HMPREF0782_RS08620) or HMPREF0782_RS13740 or (HMPREF0782_RS11610 or HMPREF0782_RS08625 or HMPREF0782_RS08630).
- L-alanyl-L-leucine [extracellular space] + ATP [cytosol] + H2O [cytosol] -> ADP [cytosol] + L-alanyl-L-leucine [cytosol] + H+ [cytosol] + phosphate [cytosol]. L-alanyl-L-leucine transport via ABC system, encoded by (HMPREF0782_RS08635 or HMPREF0782_RS08615) or (HMPREF0782_RS08605 or HMPREF0782_RS08645) or (HMPREF0782_RS08620 or HMPREF0782_RS08640) or HMPREF0782_RS13740 or (HMPREF0782_RS08630 or HMPREF0782_RS11610 or HMPREF0782_RS08625).
- L-alanine [extracellular space] <-> L-alanine [cytosol]. Transport of Alanine via Pat4, encoded by 762962.3.292.peg or 762962.3.2068.peg.
- L-alanyl-L-threonine [extracellular space] + ATP [cytosol] + H2O [cytosol] -> ADP [cytosol] + L-alanyl-L-threonine [cytosol] + H+ [cytosol] + phosphate [cytosol]. L-alanyl-L-threonine transport via ABC system, encoded by (HMPREF0782_RS08615 or HMPREF0782_RS08635) or (HMPREF0782_RS08605 or HMPREF0782_RS08645) or (HMPREF0782_RS08620 or HMPREF0782_RS08640) or HMPREF0782_RS13740 or (HMPREF0782_RS11610 or HMPREF0782_RS08625 or HMPREF0782_RS08630).
- L-alanine [extracellular space] + H+ [extracellular space] -> L-alanine [cytosol] + H+ [cytosol]. L-alanine transport in via proton symport, encoded by HMPREF0782_RS06820.
- L-alanine [extracellular space] + Sodium [extracellular space] -> L-alanine [cytosol] + Sodium [cytosol]. Alanine-Sodium Symporter, encoded by HMPREF0782_RS08520.
- Arbutin [extracellular space] + Phosphoenolpyruvate [cytosol] -> Arbutin 6-phosphate [cytosol] + Pyruvate [cytosol]. arbutin transport via PEP:Pyr PTS, encoded by HMPREF0782_RS08180 and unknown genes.
- L-arabinose [extracellular space] + ATP [cytosol] + H2O [cytosol] -> ADP [cytosol] + L-arabinose [cytosol] + H+ [cytosol] + phosphate [cytosol]. L-arabinose transport via ABC system (EC 3.6.3.17), encoded by HMPREF0782_RS11725.
- L-arginine [extracellular space] + ATP [cytosol] + H2O [cytosol] -> ADP [cytosol] + L-arginine [cytosol] + H+ [cytosol] + phosphate [cytosol]. L-arginine transport via ABC system (EC 3.6.3.21), encoded by 762962.3.2_30.peg.
- L-arginine [extracellular space] + Ornithine [cytosol] <-> L-arginine [cytosol] + Ornithine [extracellular space]. Y+Lat2 Utilized Transport, encoded by 762962.3.1872.peg or 762962.3.890.peg.
- Arsenobetaine [extracellular space] + ATP [cytosol] + H2O [cytosol] -> ADP [cytosol] + Arsenobetaine [cytosol] + H+ [cytosol] + phosphate [cytosol]. arsenobetaine transport in via ABC system, encoded by unknown gene and HMPREF0782_RS09485 and unknown gene.
- Arsenobetaine [extracellular space] + H+ [extracellular space] <-> Arsenobetaine [cytosol] + H+ [cytosol]. arsenobetaine transport in via proton symport, encoded by HMPREF0782_RS15110 or HMPREF0782_RS06855.
- arsenite [extracellular space] <-> arsenite [cytosol]. arsenite transport via diffusion, encoded by HMPREF0782_RS04565.
- arsenate [extracellular space] <-> arsenate [cytosol]. Arsenate transport via permease, encoded by HMPREF0782_RS04565.
- L-aspartate [extracellular space] + H+ [extracellular space] <-> L-aspartate [cytosol] + H+ [cytosol]. L-aspartate reversible transport via proton symport, encoded by HMPREF0782_RS14155.
- ATP [cytosol] + Biotin [extracellular space] + H2O [cytosol] -> ADP [cytosol] + Biotin [cytosol] + H+ [cytosol] + phosphate [cytosol]. Biotin transport via ABC system, encoded by 762962.3.2236_16.peg.
- Benzamide [extracellular space] + H+ [extracellular space] <-> Benzamide [cytosol] + H+ [cytosol]. Benzamide transport via proton symport, no gene assigned.
- benzoate [cytosol] -> benzoate [extracellular space]. beta-glucuronidase reaction product export Benzoate, no gene assigned.
- calcium(2+) [extracellular space] + H+ [cytosol] -> calcium(2+) [cytosol] + H+ [extracellular space]. Calcium transport via proton antiport, irreversible, no gene assigned.
- ATP [cytosol] + Cadmium [cytosol] + H2O [cytosol] -> ADP [cytosol] + Cadmium [extracellular space] + H+ [cytosol] + phosphate [cytosol]. cadmium transport out via ABC system (EC 3.6.3.3, 3.6.3.46), encoded by HMPREF0782_RS13300.
- ATP [cytosol] + L-cysteinylglycine [extracellular space] + H2O [cytosol] -> ADP [cytosol] + L-cysteinylglycine [cytosol] + H+ [cytosol] + phosphate [cytosol]. L-cysteinylglycine transport via ABC system, encoded by (HMPREF0782_RS08615 or HMPREF0782_RS08635) or (HMPREF0782_RS08605 or HMPREF0782_RS08645) or (HMPREF0782_RS08640 or HMPREF0782_RS08620) or HMPREF0782_RS13740 or (HMPREF0782_RS08630 or HMPREF0782_RS11610 or HMPREF0782_RS08625).
- ATP [cytosol] + Choline [extracellular space] + H2O [cytosol] -> ADP [cytosol] + Choline [cytosol] + H+ [cytosol] + phosphate [cytosol]. choline transport via ABC system, encoded by (HMPREF0782_RS13840 and HMPREF0782_RS13850 and HMPREF0782_RS13855 and HMPREF0782_RS13845) or HMPREF0782_RS09480.
- Choline [extracellular space] + H+ [extracellular space] <-> Choline [cytosol] + H+ [cytosol]. choline transport via proton symport, reversible, encoded by HMPREF0782_RS13015.
- ATP [cytosol] + Choline sulfate [extracellular space] + H2O [cytosol] -> ADP [cytosol] + Choline sulfate [cytosol] + H+ [cytosol] + phosphate [cytosol]. Choline ABC transport, encoded by HMPREF0782_RS13845 and HMPREF0782_RS13850 and HMPREF0782_RS13855 and HMPREF0782_RS13840.
- CO2 [extracellular space] <-> CO2 [cytosol]. CO2 Transporter via Diffusion, no gene assigned.
- Co2+ [cytosol] <-> Co2+ [extracellular space]. cobalt transport in/out via permease (no H+), encoded by HMPREF0782_RS14185 or HMPREF0782_RS14340.
- ATP [cytosol] + L-Carnitine [extracellular space] + H2O [cytosol] -> ADP [cytosol] + L-Carnitine [cytosol] + H+ [cytosol] + phosphate [cytosol]. L-carnitine transport via ABC system, encoded by HMPREF0782_RS13840 and HMPREF0782_RS13850 and HMPREF0782_RS13855 and HMPREF0782_RS13845.
- ATP [cytosol] + crotonobetaine [extracellular space] + H2O [cytosol] -> ADP [cytosol] + crotonobetaine [cytosol] + H+ [cytosol] + phosphate [cytosol]. Crotono-betaine ABC transport, encoded by unknown gene and HMPREF0782_RS09485 and unknown gene.
- ATP [cytosol] + L-cysteine [extracellular space] + H2O [cytosol] -> ADP [cytosol] + L-cysteine [cytosol] + H+ [cytosol] + phosphate [cytosol]. L-cysteine transport via ABC system (EC 3.6.3.21), encoded by HMPREF0782_RS14010.
- Cytidine [extracellular space] + H+ [extracellular space] -> Cytidine [cytosol] + H+ [cytosol]. cytidine transport in via proton symport, encoded by HMPREF0782_RS10495.
- Cytidine [extracellular space] + Sodium [extracellular space] -> Cytidine [cytosol] + Sodium [cytosol]. Cytidine Transport in via Sodium Symport, encoded by HMPREF0782_RS11225.
- Diacetyl [cytosol] + H+ [extracellular space] -> Diacetyl [extracellular space] + H+ [cytosol]. diacetyl transport out via proton antiport, no gene assigned.
- 2-deoxyadenosine [extracellular space] + H+ [extracellular space] <-> 2-deoxyadenosine [cytosol] + H+ [cytosol]. deoxyadenosine transport in via proton symport reversible, encoded by HMPREF0782_RS10495 and unknown gene.
- D-alanine [extracellular space] + H+ [extracellular space] <-> D-alanine [cytosol] + H+ [cytosol]. D-Alanine Transport via Proton Symport, encoded by (HMPREF0782_RS13890 or HMPREF0782_RS04940) or HMPREF0782_RS06820 or ((HMPREF0782_RS13890 or HMPREF0782_RS04940) and unknown gene).
- Deoxycytidine [extracellular space] + H+ [extracellular space] <-> Deoxycytidine [cytosol] + H+ [cytosol]. deoxycytidine transport in via proton symport reversible, encoded by HMPREF0782_RS10495.
- ATP [cytosol] + Gemcitabine [extracellular space] + H2O [cytosol] -> ADP [cytosol] + Gemcitabine [cytosol] + H+ [cytosol] + phosphate [cytosol]. Gemcitabine (2,2-difluorodeoxycytidine) Purine nucleoside ABC transporter, no gene assigned.
- 2,2-Difluorodeoxyuridine [cytosol] -> 2,2-Difluorodeoxyuridine [extracellular space]. 2,2-Difluorodeoxyuridine export, no gene assigned.
- Deoxyguanosine [extracellular space] + H+ [extracellular space] -> Deoxyguanosine [cytosol] + H+ [cytosol]. deoxyguanosine transport in via proton symport, encoded by HMPREF0782_RS10495.
- Deoxyinosine [extracellular space] + H+ [extracellular space] -> Deoxyinosine [cytosol] + H+ [cytosol]. deoxyinosine transport in via proton symport, encoded by HMPREF0782_RS10495.
- ATP [cytosol] + 2-deoxy-D-ribose [extracellular space] + H2O [cytosol] -> ADP [cytosol] + 2-deoxy-D-ribose [cytosol] + H+ [cytosol] + phosphate [cytosol]. Deoxyribose transport via ABC system, encoded by unknown gene and HMPREF0782_RS11445 and unknown genes.
- H+ [extracellular space] + D-serine [extracellular space] <-> H+ [cytosol] + D-serine [cytosol]. d_Serine transport via proton symport, encoded by HMPREF0782_RS13890 or HMPREF0782_RS04940.
- Deoxyuridine [extracellular space] + H+ [extracellular space] -> Deoxyuridine [cytosol] + H+ [cytosol]. deoxyuridine transport in via proton symport, encoded by HMPREF0782_RS10495.
- H+ [extracellular space] + D-lactate [extracellular space] <-> H+ [cytosol] + D-lactate [cytosol]. D-Lactate Transport via Proton Symport, no gene assigned.
- Ethanol [extracellular space] + H+ [extracellular space] <-> Ethanol [cytosol] + H+ [cytosol]. ethanol reversible transport via proton symport, no gene assigned.
- L-Fucose 1-phosphate [extracellular space] + 2 phosphate [cytosol] <-> L-Fucose 1-phosphate [cytosol] + 2 phosphate [extracellular space]. Fucose 1-phosphate transport via phosphate antiport, encoded by HMPREF0782_RS11685.
- ATP [cytosol] + Fe2+ [extracellular space] + H2O [cytosol] -> ADP [cytosol] + Fe2+ [cytosol] + H+ [cytosol] + phosphate [cytosol]. iron (II) transport via ABC system, encoded by HMPREF0782_RS13175 or HMPREF0782_RS13340.
- ATP [cytosol] + Fe3+ [extracellular space] + H2O [cytosol] -> ADP [cytosol] + Fe3+ [cytosol] + H+ [cytosol] + phosphate [cytosol]. iron (III) transport via ABC system (EC 3.6.3.30), no gene assigned.
- Fe3+ [extracellular space] -> Fe3+ [cytosol]. iron III transport, encoded by HMPREF0782_RS11070 and HMPREF0782_RS11075.
- ATP [cytosol] + Ferrichrome [extracellular space] + H2O [cytosol] -> ADP [cytosol] + Ferrichrome [cytosol] + H+ [cytosol] + phosphate [cytosol]. Ferrichrome transport via ABC module, encoded by (HMPREF0782_RS09420 and HMPREF0782_RS09415 and (HMPREF0782_RS09430 or HMPREF0782_RS09425)) or unknown genes and HMPREF0782_RS09850 and unknown gene) or (HMPREF0782_RS15160 and HMPREF0782_RS15155) or (HMPREF0782_RS12225 or HMPREF0782_RS08395 or HMPREF0782_RS15150).
- ATP [cytosol] + 2 Citrate [extracellular space] + Fe3+ [extracellular space] + H2O [cytosol] -> ADP [cytosol] + 2 Citrate [cytosol] + Fe3+ [cytosol] + H+ [cytosol] + phosphate [cytosol]. iron (III) dicitrate transport via ABC system, encoded by HMPREF0782_RS10015.
- ATP [cytosol] + Folate [cytosol] + H2O [cytosol] -> ADP [cytosol] + Folate [extracellular space] + H+ [cytosol] + phosphate [cytosol]. Folate Transport by ABCa11, encoded by 762962.3.2296_27.peg or 762962.3.2298_26.peg.
- Formate [extracellular space] + H+ [extracellular space] <-> Formate [cytosol] + H+ [cytosol]. formate transport in via proton symport, encoded by HMPREF0782_RS11265 or HMPREF0782_RS14065.
- D-Fructose [extracellular space] + Phosphoenolpyruvate [cytosol] -> D-Fructose 1-phosphate [cytosol] + Pyruvate [cytosol]. D-fructose transport via PEP:Pyr PTS, encoded by HMPREF0782_RS09595 and HMPREF0782_RS09595 and HMPREF0782_RS09595 and HMPREF0782_RS08180 and unknown gene.
- D-Glucose 6-phosphate [extracellular space] + 2 phosphate [cytosol] -> D-Glucose 6-phosphate [cytosol] + 2 phosphate [extracellular space]. Glucose-6-phosphate transport via phosphate antiport, encoded by HMPREF0782_RS11685.
- galactitol [extracellular space] + Phosphoenolpyruvate [cytosol] -> Galactitol 1-phosphate [cytosol] + Pyruvate [cytosol]. Galactitol transport via PEP:Pyr PTS, encoded by HMPREF0782_RS11570 and HMPREF0782_RS11565 and HMPREF0782_RS11560 and unknown gene and HMPREF0782_RS08180.
- ATP [cytosol] + D-Galactose [extracellular space] + H2O [cytosol] -> ADP [cytosol] + D-Galactose [cytosol] + H+ [cytosol] + phosphate [cytosol]. D-galactose transport via ABC system (EC 3.6.3.17), no gene assigned.
- D-Glucosamine [extracellular space] + Phosphoenolpyruvate [cytosol] -> D-Glucosamine 6-phosphate [cytosol] + Pyruvate [cytosol]. D-glucosamine transport via PEP:Pyr PTS, encoded by unknown gene and HMPREF0782_RS08180.
- ATP [cytosol] + gamma-butyrobetaine [extracellular space] + H2O [cytosol] -> ADP [cytosol] + gamma-butyrobetaine [cytosol] + H+ [cytosol] + phosphate [cytosol]. gbbtn[c] ABC transport, encoded by HMPREF0782_RS09485 and unknown genes.
- D-gluconate [extracellular space] + H+ [extracellular space] <-> D-gluconate [cytosol] + H+ [cytosol]. D-gluconate transport via proton symport, reversible, encoded by HMPREF0782_RS13570.
- ATP [cytosol] + D-glucose [extracellular space] + H2O [cytosol] -> ADP [cytosol] + D-glucose [cytosol] + H+ [cytosol] + phosphate [cytosol]. D-glucose transport via ABC system (EC 3.6.3.17), encoded by HMPREF0782_RS11725.
- D-glucose [extracellular space] + Phosphoenolpyruvate [cytosol] -> D-Glucose 6-phosphate [cytosol] + Pyruvate [cytosol]. D-glucose transport via PEP:Pyr PTS, encoded by ((HMPREF0782_RS13400 or HMPREF0782_RS11845) and (HMPREF0782_RS11845 or HMPREF0782_RS13400 or HMPREF0782_RS06500) and (HMPREF0782_RS13400 or HMPREF0782_RS11845)) or ((HMPREF0782_RS13400 or HMPREF0782_RS11845) and HMPREF0782_RS08180 and unknown gene and (HMPREF0782_RS13400 or HMPREF0782_RS11845) and (HMPREF0782_RS11845 or HMPREF0782_RS13400 or HMPREF0782_RS06500)) or (HMPREF0782_RS11585 and HMPREF0782_RS11585).
- ATP [cytosol] + L-glutamine [extracellular space] + H2O [cytosol] -> ADP [cytosol] + L-glutamine [cytosol] + H+ [cytosol] + phosphate [cytosol]. L-glutamine transport via ABC system (EC 3.6.3.21), encoded by 762962.3.3_24.peg.
- ATP [cytosol] + L-glutamate [extracellular space] + H2O [cytosol] -> ADP [cytosol] + L-glutamate [cytosol] + H+ [cytosol] + phosphate [cytosol]. L-glutamate transport via ABC system (EC 3.6.3.21), encoded by HMPREF0782_RS04120.
- L-glutamate [extracellular space] + H+ [extracellular space] <-> L-glutamate [cytosol] + H+ [cytosol]. L-glutamate transport via proton symport, reversible, encoded by HMPREF0782_RS14155.
- ATP [cytosol] + Glycyl-L-asparagine [extracellular space] + H2O [cytosol] -> ADP [cytosol] + Glycyl-L-asparagine [cytosol] + H+ [cytosol] + phosphate [cytosol]. Glycyl-L-asparagine transport via ABC system, encoded by (HMPREF0782_RS08635 or HMPREF0782_RS08615) or (HMPREF0782_RS08605 or HMPREF0782_RS08645) or (HMPREF0782_RS08640 or HMPREF0782_RS08620) or HMPREF0782_RS13740 or (HMPREF0782_RS08625 or HMPREF0782_RS11610 or HMPREF0782_RS08630).
- ATP [cytosol] + Glycyl-L-aspartate [extracellular space] + H2O [cytosol] -> ADP [cytosol] + Glycyl-L-aspartate [cytosol] + H+ [cytosol] + phosphate [cytosol]. Glycyl-L-aspartate transport via ABC system, encoded by (HMPREF0782_RS08635 or HMPREF0782_RS08615) or (HMPREF0782_RS08645 or HMPREF0782_RS08605) or (HMPREF0782_RS08640 or HMPREF0782_RS08620) or HMPREF0782_RS13740 or (HMPREF0782_RS08625 or HMPREF0782_RS11610 or HMPREF0782_RS08630).
- ATP [cytosol] + glycine betaine [extracellular space] + H2O [cytosol] -> ADP [cytosol] + glycine betaine [cytosol] + H+ [cytosol] + phosphate [cytosol]. Glycine betaine transport via ABC system, encoded by (unknown gene and HMPREF0782_RS09485 and unknown gene) or HMPREF0782_RS09485.
- glycine betaine [extracellular space] + H+ [extracellular space] <-> glycine betaine [cytosol] + H+ [cytosol]. Glycine betaine transport via proton symport, reversible, encoded by HMPREF0782_RS15110 or HMPREF0782_RS06855.
- Glycerol 3-phosphate [extracellular space] + H+ [extracellular space] -> Glycerol 3-phosphate [cytosol] + H+ [cytosol]. glycerol-3-phosphate transport in via proton symport irreversible, encoded by HMPREF0782_RS11110.
- ATP [cytosol] + Gly-Cys [extracellular space] + H2O [cytosol] -> ADP [cytosol] + Gly-Cys [cytosol] + H+ [cytosol] + phosphate [cytosol]. Gly-Cys ABC transporter, encoded by (HMPREF0782_RS08635 or HMPREF0782_RS08615) or (HMPREF0782_RS08605 or HMPREF0782_RS08645) or (HMPREF0782_RS08620 or HMPREF0782_RS08640) or HMPREF0782_RS13740 or (HMPREF0782_RS08625 or HMPREF0782_RS11610 or HMPREF0782_RS08630).
- Glycerol [cytosol] <-> Glycerol [extracellular space]. Glycerol Transport via Channel, encoded by HMPREF0782_RS07110.
- ATP [cytosol] + Glycyl-L-glutamine [extracellular space] + H2O [cytosol] -> ADP [cytosol] + Glycyl-L-glutamine [cytosol] + H+ [cytosol] + phosphate [cytosol]. Glycyl-L-glutamine transport via ABC system, encoded by (HMPREF0782_RS08615 or HMPREF0782_RS08635) or (HMPREF0782_RS08645 or HMPREF0782_RS08605) or (HMPREF0782_RS08620 or HMPREF0782_RS08640) or HMPREF0782_RS13740 or (HMPREF0782_RS11610 or HMPREF0782_RS08625 or HMPREF0782_RS08630).
- ATP [cytosol] + Glycyl-L-glutamate [extracellular space] + H2O [cytosol] -> ADP [cytosol] + Glycyl-L-glutamate [cytosol] + H+ [cytosol] + phosphate [cytosol]. Glycyl-L-glutamate transport via ABC system, encoded by (HMPREF0782_RS08615 or HMPREF0782_RS08635) or (HMPREF0782_RS08645 or HMPREF0782_RS08605) or (HMPREF0782_RS08620 or HMPREF0782_RS08640) or HMPREF0782_RS13740 or (HMPREF0782_RS08630 or HMPREF0782_RS11610 or HMPREF0782_RS08625).
- Glycylleucine [extracellular space] + H+ [extracellular space] -> Glycylleucine [cytosol] + H+ [cytosol]. Transport of Glycylleucine by the Apical Pept1 Amino Acid Transporters, encoded by (HMPREF0782_RS08635 or HMPREF0782_RS08615) or (HMPREF0782_RS08605 or HMPREF0782_RS08645) or (HMPREF0782_RS08640 or HMPREF0782_RS08620) or HMPREF0782_RS13740 or (HMPREF0782_RS08625 or HMPREF0782_RS11610 or HMPREF0782_RS08630).
- ATP [cytosol] + Glycyl-L-methionine [extracellular space] + H2O [cytosol] -> ADP [cytosol] + Glycyl-L-methionine [cytosol] + H+ [cytosol] + phosphate [cytosol]. Glycyl-L-methionine transport via ABC system, encoded by (HMPREF0782_RS08615 or HMPREF0782_RS08635) or (HMPREF0782_RS08605 or HMPREF0782_RS08645) or (HMPREF0782_RS08620 or HMPREF0782_RS08640) or HMPREF0782_RS13740 or (HMPREF0782_RS08625 or HMPREF0782_RS11610 or HMPREF0782_RS08630).